Cardiolipin Biosynthesis CL(8:0/14:0/14:0/i-18:0) (SMP0674149)

Organism: Rattus norvegicus
Category: Metabolite Pathway / Metabolic
Propagated by homology from SMP0230154

Summary:
Cardiolipin (CL) is an important component of the inner mitochondrial membrane where it constitutes about 20% of the total lipid composition. It is essential for the optimal function of numerous enzymes that are involved in mitochondrial energy metabolism (Wikipedia). Cardiolipin biosynthesis occurs mainly in the mitochondria, but there also exists an alternative synthesis route for CDP-diacylglycerol that takes place in the endoplasmic reticulum. This second route may supplement this pathway. All membrane-localized enzymes are coloured dark green in the image. First, dihydroxyacetone phosphate (or glycerone phosphate) from glycolysis is used by the cytosolic enzyme glycerol-3-phosphate dehydrogenase [NAD(+)] to synthesize sn-glycerol 3-phosphate. Second, the mitochondrial outer membrane enzyme glycerol-3-phosphate acyltransferase esterifies an acyl-group to the sn-1 position of sn-glycerol 3-phosphate to form 1-acyl-sn-glycerol 3-phosphate (lysophosphatidic acid or LPA). Third, the enzyme 1-acyl-sn-glycerol-3-phosphate acyltransferase converts LPA into phosphatidic acid (PA or 1,2-diacyl-sn-glycerol 3-phosphate) by esterifying an acyl-group to the sn-2 position of the glycerol backbone. PA is then transferred to the inner mitochondrial membrane to continue cardiolipin synthesis. Fourth, magnesium-dependent phosphatidate cytidylyltransferase catalyzes the conversion of PA into CDP-diacylglycerol. Fifth, CDP-diacylglycerol--glycerol-3-phosphate 3-phosphatidyltransferase synthesizes phosphatidylglycerophosphate (PGP). Sixth, phosphatidylglycerophosphatase and protein-tyrosine phosphatase dephosphorylates PGP to form phosphatidylglycerol (PG). Last, cardiolipin synthase catalyzes the synthesis of cardiolipin by transferring a phosphatidyl group from a second CDP-diacylglycerol to PG. It requires a divalent metal cation cofactor.

References:
PMID 15057822, PMID 22673903, PMID 15489334, PMID 15632090